One subsystem of 245018.3 (emmamglass/ProbioticsAndWomensHealth), a genome-scale metabolic model of Anaerostipes hadrus: 17 reactions and 23 genes.
The model file names no subsystems; reactions are grouped by the subsystem or pathway that their identifiers have in BiGG, VMH, KEGG or MetaCyc, so a group may be only a fragment of its pathway.
Gene identifiers with a prefix, such as bprl:CL2_03180, appear to be sequence matches in KEGG and can belong to other species.

reaction | equation | compartment | EC | gene rule | PMID
Rxnbwi-19.X | ATP + NAD <=> NADP + ADP + H+ | cytosol | 2.7.1.23 | bprl:CL2_03180 | -
NAD diphosphatase | H2O + NAD => AMP + 2 H+ + Nicotinamide ribonucleotide | cytosol | 3.6.1.22, 3.6.1.9 | bprl:CL2_05290 or csha:EG350_01425 | -
Nicotinamide ribonucleotide phosphohydrolase | Nicotinamide ribonucleotide + H2O <=> N-Ribosylnicotinamide + Phosphate | cytosol | 3.1.3.5 | gpa:GPA_27650 or bpro:PMF13cell1_04066 or pdh:B9T62_01610 or bih:BIP78_1623 | -
ATP:N-ribosylnicotinamide 5'-phosphotransferase | ATP + N-Ribosylnicotinamide <=> ADP + H+ + Nicotinamide ribonucleotide | cytosol | 2.7.1.22 | bagr:BA6348_21110 | -
Nicotinamide-D-ribonucleotide amidohydrolase | H2O + Nicotinamide ribonucleotide <=> NH3 + Nicotinate ribonucleotide | cytosol | 3.5.1.42 | arf:AR1Y2_1281 or acac:EYQ97_10930 | -
Nicotinate D-ribonucleotide phosphohydrolase | Nicotinate ribonucleotide + H2O => Nicotinate D-ribonucleoside + Phosphate | cytosol | 3.1.3.5 | gpa:GPA_27650 or bpro:PMF13cell1_04066 or pdh:B9T62_01610 or bih:BIP78_1623 | -
Nicotinate D-ribonucleoside:orthophosphate ribosyltransferase | Nicotinate D-ribonucleoside + Phosphate <=> H+ + Niacin + Ribose 1-phosphate | cytosol | 2.4.2.1 | rto:RTO_23420 or bprl:CL2_27960 or ols:Olsu_1422 | -
Nicotinamidase | Nicotinamide + H2O <=> NH3 + Niacin | cytosol | 3.5.1.19, 3.5.1.4 | bprl:CL2_01540 | -
Nicotinate Phosphoribosyltransferase | PPi + Nicotinate ribonucleotide <=> PRPP + Niacin | cytosol | 2.4.2.11 | aaxa:NCTC10138_01451 or bprl:CL2_23470 | -
nicotinate:NADP+ 6-oxidoreductase (hydroxylating) | H2O + NADP + Niacin <=> 6-Hydroxynicotinate + NADPH + H+ | cytosol | 1.17.1.5 | cpat:CLPA_c02870 | -
N-Ribosylnicotinamide:orthophosphate ribosyltransferase | Phosphate + N-Ribosylnicotinamide <=> H+ + Nicotinamide + Ribose 1-phosphate | cytosol | 2.4.2.1 | rto:RTO_23420 or bprl:CL2_27960 or ols:Olsu_1422 | -
Atp:Nicotinamide-Nucleotide Adenylyltransferase, Nucleus | ATP + Nicotinate ribonucleotide => Deamido-NAD + PPi | cytosol | 2.7.7.1, 2.7.7.18 | cpro:CPRO_05830 or bagr:BA6348_21110 or bprl:CL2_10910 or mul:MUL_3692 | -
Nad(+) Synthase (Glutamine-Hydrolysing) | H2O + ATP + L-Glutamine + Deamido-NAD => NAD + PPi + AMP + L-Glutamate + 2 H+ | cytosol | 6.3.5.1 | bprl:CL2_27130 | -
Deamino-NAD+ nucleotidohydrolase | H2O + Deamido-NAD <=> AMP + 2 H+ + Nicotinate ribonucleotide | cytosol | 3.6.1.22, 3.6.1.9 | bprl:CL2_05290 or csha:EG350_01425 | -
Atp:Nicotinamide-Nucleotide Adenylyltransferase, Nucleus | ATP + Nicotinamide ribonucleotide <=> NAD + PPi | cytosol | 2.7.7.1, 2.7.7.18 | cpro:CPRO_05830 or bagr:BA6348_21110 or bprl:CL2_10910 or mul:MUL_3692 | -
L-Aspartate Oxidase | O2 + L-Aspartate => H2O2 + Iminoaspartate | cytosol | 1.4.3.16 | bprl:CL2_05760 | -
Quinolinate Synthase | Iminoaspartate + Glycerone-phosphate => 2 H2O + Phosphate + H+ + Quinolinate | cytosol | 2.5.1.72 | bprl:CL2_05750 | -

Genes: gpa:GPA_27650, bpro:PMF13cell1_04066, pdh:B9T62_01610, bih:BIP78_1623, arf:AR1Y2_1281, acac:EYQ97_10930, cpro:CPRO_05830, bagr:BA6348_21110, bprl:CL2_10910, mul:MUL_3692, bprl:CL2_27130, bprl:CL2_05750, bprl:CL2_01540, rto:RTO_23420, bprl:CL2_27960, ols:Olsu_1422, aaxa:NCTC10138_01451, bprl:CL2_23470, cpat:CLPA_c02870, bprl:CL2_03180, bprl:CL2_05290, csha:EG350_01425, bprl:CL2_05760

Subsystem: Nicotinate and nicotinamide metabolism